ML_bin_5_pep (JianfengLiu1/Biohydrogen_GEMs_iMeta): Exchange and demand reactions
Organism: an organism or community that the file does not name
9 reactions.

Boundary reactions, extracellular space, both ways: 5-Dehydro-D-gluconate; Arbutin 6-phosphate; Myo-Inositol; Propanoyl phosphate; Quinate.

Boundary reactions, cytosol, leaves the system: 5'-deoxyribose; 5-Methylthio-5-deoxy-D-ribulose 1-phosphate; 4-Hydroxy-benzyl alcohol; 5'-deoxyribose.